Metabolic pathways - Vreelandella titanicae (part 10 of 10)
KEGG pathway htt01100
Organism: Vreelandella titanicae (Prokaryotes > Bacteria > other Gammaproteobacteria > Vreelandella)
The steps and any description are KEGG's general ones. This genome's genes are matched to them by orthology.
Only part of this genome's gene assignments is listed here.

Further reactions
- Nicotinamide-beta-riboside <=> Nicotinamide. Nicotinamide-beta-riboside + Orthophosphate <=> Nicotinamide + alpha-D-Ribose 1-phosphate (R02294, EC 2.4.2.1). Catalysed by purine-nucleoside phosphorylase: deoD.
- Nicotinamide-beta-riboside <=> Nicotinamide D-ribonucleotide. Nicotinamide D-ribonucleotide + H2O <=> Nicotinamide-beta-riboside + Orthophosphate (R02323, EC 3.1.3.5). Catalysed by 5'/3'-nucleotidase: surE; 5'-nucleotidase / UDP-sugar diphosphatase: HZS52_21105.
- Nicotinamide D-ribonucleotide <=> NAD+. NAD+ + H2O <=> AMP + Nicotinamide D-ribonucleotide (R00103, EC 3.6.1.22, 3.6.1.9). Catalysed by NAD+ diphosphatase: nudC; nucleoside triphosphate diphosphatase: mazG.
- Nicotinamide D-ribonucleotide <=> NAD+. ATP + Nicotinamide D-ribonucleotide <=> Diphosphate + NAD+ (R00137, EC 2.7.7.1, 2.7.7.18). Catalysed by nicotinate-nucleotide adenylyltransferase: nadD; bifunctional NMN adenylyltransferase/nudix hydrolase: HZS52_17030.
- Nicotinamide D-ribonucleotide <=> Nicotinate D-ribonucleotide. Nicotinamide D-ribonucleotide + H2O <=> Nicotinate D-ribonucleotide + Ammonia (R02322, EC 3.5.1.42). Catalysed by nicotinamide-nucleotide amidase: HZS52_00340.
- 2,4-Diketo-3-deoxy-L-fuconate <=> (S)-Lactate. 2,4-Diketo-3-deoxy-L-fuconate + H2O <=> (S)-Lactate + Pyruvate (R10691, EC 3.7.1.26). Catalysed by 2,4-didehydro-3-deoxy-L-rhamnonate hydrolase: HZS52_19835.
- Deoxycytidine <=> Deoxyuridine. Deoxycytidine + H2O <=> Deoxyuridine + Ammonia (R02485, EC 3.5.4.5). Catalysed by cytidine deaminase: cdd.
- Deoxyuridine <=> dUMP. dUMP + H2O <=> Deoxyuridine + Orthophosphate (R02102, EC 3.1.3.5). Catalysed by 5'/3'-nucleotidase: surE; 5'-nucleotidase / UDP-sugar diphosphatase: HZS52_21105.
- Deoxyuridine <=> Uracil. Deoxyuridine + Orthophosphate <=> Uracil + 2-Deoxy-D-ribose 1-phosphate (R02484, EC 2.4.2.4, 2.4.2.1). Catalysed by thymidine phosphorylase: deoA; purine-nucleoside phosphorylase: deoD.
- (R)-Lactaldehyde <=> Methylglyoxal. (R)-Lactaldehyde + NAD+ <=> Methylglyoxal + NADH + H+ (R02527, EC 1.1.1.79). Catalysed by glyoxylate/hydroxypyruvate reductase: HZS52_07415, HZS52_10950, HZS52_22775.
- (R)-S-Lactoylglutathione <=> Methylglyoxal. (R)-S-Lactoylglutathione <=> Glutathione + Methylglyoxal (R02530, EC 4.4.1.5). Catalysed by lactoylglutathione lyase: HZS52_01310, gloA (HZS52_03255).
- 2-Keto-D-gluconic acid <=> 6-Phospho-2-dehydro-D-gluconate. ATP + 2-Keto-D-gluconic acid <=> ADP + 6-Phospho-2-dehydro-D-gluconate (R02658, EC 2.7.1.13). Catalysed by dehydrogluconokinase: HZS52_19870.
- 6-Phospho-2-dehydro-D-gluconate <=> 6-Phospho-D-gluconate. 6-Phospho-D-gluconate + NAD+ <=> 6-Phospho-2-dehydro-D-gluconate + NADH + H+ (R02032, EC 1.1.1.43). Catalysed by phosphogluconate 2-dehydrogenase: HZS52_17665, HZS52_19875.
- 6-Phospho-2-dehydro-D-gluconate <=> 6-Phospho-D-gluconate. 6-Phospho-D-gluconate + NADP+ <=> 6-Phospho-2-dehydro-D-gluconate + NADPH + H+ (R02034, EC 1.1.1.43). Catalysed by phosphogluconate 2-dehydrogenase: HZS52_17665, HZS52_19875.
- beta-D-Fructose 6-phosphate <=> alpha-D-Glucose 6-phosphate. alpha-D-Glucose 6-phosphate <=> beta-D-Fructose 6-phosphate (R02740, EC 5.3.1.9). Catalysed by glucose-6-phosphate isomerase: pgi.
- 2-Deoxy-D-ribose 1-phosphate <=> 2-Deoxy-D-ribose 5-phosphate (R02749, EC 5.4.2.7). Catalysed by phosphopentomutase: HZS52_22880.
- 2-Deoxy-D-ribose 5-phosphate <=> D-Glyceraldehyde 3-phosphate. 2-Deoxy-D-ribose 5-phosphate <=> D-Glyceraldehyde 3-phosphate + Acetaldehyde (R01066, EC 4.1.2.4). Catalysed by deoxyribose-phosphate aldolase: deoC (HZS52_22870).
- 2-Deoxy-D-ribose 5-phosphate <=> Deoxyribose. 2-Deoxy-D-ribose 5-phosphate + ADP <=> Deoxyribose + ATP (R02750, EC 2.7.1.15). Catalysed by ribokinase: HZS52_11765.
- 3-Oxoacyl-[acyl-carrier protein] <=> (3R)-3-Hydroxyacyl-[acyl-carrier protein]. (3R)-3-Hydroxyacyl-[acyl-carrier protein] + NADP+ <=> 3-Oxoacyl-[acyl-carrier protein] + NADPH + H+ (R02767, EC 1.1.1.100). Catalysed by 3-oxoacyl-[acyl-carrier protein] reductase: HZS52_05115, HZS52_05480, HZS52_06785, HZS52_09000, HZS52_13710, HZS52_18000, fabG.
- (3R)-3-Hydroxyacyl-[acyl-carrier protein] <=> trans-2,3-Dehydroacyl-[acyl-carrier protein]. (3R)-3-Hydroxyacyl-[acyl-carrier protein] <=> trans-2,3-Dehydroacyl-[acyl-carrier protein] + H2O (R10208, EC 4.2.1.59). Catalysed by 3-hydroxyacyl-[acyl-carrier protein] dehydratase / trans-2-decenoyl-[acyl-carrier protein] isomerase: fabA; 3-hydroxyacyl-[acyl-carrier-protein] dehydratase: fabZ.
- UDP-N-acetylmuramoyl-L-alanine <=> UDP-N-acetylmuramoyl-L-alanyl-D-glutamate. ATP + UDP-N-acetylmuramoyl-L-alanine + D-Glutamate <=> ADP + Orthophosphate + UDP-N-acetylmuramoyl-L-alanyl-D-glutamate (R02783, EC 6.3.2.9). Catalysed by UDP-N-acetylmuramoylalanine--D-glutamate ligase: HZS52_19155.
- UDP-N-acetylmuramoyl-L-alanyl-gamma-D-glutamyl-L-lysine <=> UDPMurNAc(oyl-L-Ala-D-gamma-Glu-L-Lys-D-Ala-D-Ala). ATP + UDP-N-acetylmuramoyl-L-alanyl-gamma-D-glutamyl-L-lysine + D-Alanyl-D-alanine <=> ADP + Orthophosphate + UDPMurNAc(oyl-L-Ala-D-gamma-Glu-L-Lys-D-Ala-D-Ala) (R04573, EC 6.3.2.10). Catalysed by UDP-N-acetylmuramoyl-tripeptide--D-alanyl-D-alanine ligase: HZS52_19165.
- UDPMurNAc(oyl-L-Ala-D-gamma-Glu-L-Lys-D-Ala-D-Ala) <=> MurAc(oyl-L-Ala-D-gamma-Glu-L-Lys-D-Ala-D-Ala)-diphospho-undecaprenol. UDPMurNAc(oyl-L-Ala-D-gamma-Glu-L-Lys-D-Ala-D-Ala) + di-trans,poly-cis-Undecaprenyl phosphate <=> UMP + MurAc(oyl-L-Ala-D-gamma-Glu-L-Lys-D-Ala-D-Ala)-diphospho-undecaprenol (R05629, EC 2.7.8.13). Catalysed by phospho-N-acetylmuramoyl-pentapeptide-transferase: HZS52_19160.
- MurAc(oyl-L-Ala-D-gamma-Glu-L-Lys-D-Ala-D-Ala)-diphospho-undecaprenol <=> Undecaprenyl-diphospho-N-acetylmuramoyl-(N-acetylglucosamine)-L-alanyl-gamma-D-glutamyl-L-lysyl-D-alanyl-D-alanine. MurAc(oyl-L-Ala-D-gamma-Glu-L-Lys-D-Ala-D-Ala)-diphospho-undecaprenol + UDP-N-acetyl-alpha-D-glucosamine <=> Undecaprenyl-diphospho-N-acetylmuramoyl-(N-acetylglucosamine)-L-alanyl-gamma-D-glutamyl-L-lysyl-D-alanyl-D-alanine + UDP (R05662, EC 2.4.1.227). Catalysed by UDP-N-acetylglucosamine--N-acetylmuramyl-(pentapeptide) pyrophosphoryl-undecaprenol N-acetylglucosamine transferase: murG.
- XTP <=> Xanthosine 5'-phosphate. XTP + H2O <=> Xanthosine 5'-phosphate + Diphosphate (R02720, EC 3.6.1.66). Catalysed by XTP/dITP diphosphohydrolase: rdgB.
- 5-Hydroxyindoleacetaldehyde <=> Serotonin. Serotonin + H2O + Oxygen <=> 5-Hydroxyindoleacetaldehyde + Ammonia + Hydrogen peroxide (R02908, EC 1.4.3.4). Catalysed by monoamine oxidase: HZS52_23655.
- Pantetheine <=> Pantetheine 4'-phosphate. ATP + Pantetheine <=> ADP + Pantetheine 4'-phosphate (R02971, EC 2.7.1.33). Catalysed by type III pantothenate kinase: HZS52_03530.
- UDP-N-acetylmuramoyl-L-alanine <=> UDP-N-acetylmuramate. ATP + UDP-N-acetylmuramate + L-Alanine <=> ADP + Orthophosphate + UDP-N-acetylmuramoyl-L-alanine (R03193, EC 6.3.2.8). Catalysed by UDP-N-acetylmuramate--alanine ligase: murC (HZS52_19140).
- 4-Trimethylammoniobutanal <=> 4-Trimethylammoniobutanoate. 4-Trimethylammoniobutanal + NAD+ + H2O <=> 4-Trimethylammoniobutanoate + NADH + H+ (R03283, EC 1.2.1.3). Catalysed by aldehyde dehydrogenase (NAD+): HZS52_07955, HZS52_17900.
- 4-Trimethylammoniobutanoate <=> Carnitine. 4-Trimethylammoniobutanoate + 2-Oxoglutarate + Oxygen <=> Carnitine + Succinate + CO2 (R02397, EC 1.14.11.1). Catalysed by gamma-butyrobetaine dioxygenase: HZS52_13005.
- 3-Hydroxyphenylacetate <=> 3,4-Dihydroxyphenylacetate. 3-Hydroxyphenylacetate + Oxygen + NADH + H+ <=> 3,4-Dihydroxyphenylacetate + NAD+ + H2O (R03299, EC 1.14.14.9). Catalysed by 4-hydroxyphenylacetate 3-monooxygenase: HZS52_07390.
- 2-Carboxy-2,5-dihydro-5-oxofuran-2-acetate <=> 3-Carboxy-cis,cis-muconate (R03307, EC 5.5.1.2). Catalysed by 3-carboxy-cis,cis-muconate cycloisomerase: HZS52_05200.
- 3-Carboxy-cis,cis-muconate <=> 3,4-Dihydroxybenzoate. 3,4-Dihydroxybenzoate + Oxygen <=> 3-Carboxy-cis,cis-muconate (R01631, EC 1.13.11.3). Catalysed by protocatechuate 3,4-dioxygenase, alpha subunit: pcaG (HZS52_05230); protocatechuate 3,4-dioxygenase, beta subunit: pcaH (HZS52_05225).
- 2-Carboxy-2,5-dihydro-5-oxofuran-2-acetate <=> 2-Oxo-2,3-dihydrofuran-5-acetate. 2-Carboxy-2,5-dihydro-5-oxofuran-2-acetate <=> 2-Oxo-2,3-dihydrofuran-5-acetate + CO2 (R03470, EC 4.1.1.44). Catalysed by 4-carboxymuconolactone decarboxylase: HZS52_00150, HZS52_08285; 3-oxoadipate enol-lactonase / 4-carboxymuconolactone decarboxylase: HZS52_05220.
- 3'-AMP <=> Adenosine. 3'-AMP + H2O <=> Adenosine + Orthophosphate (R01562, EC 3.1.3.6). Catalysed by 5'/3'-nucleotidase: surE.
- 3'-UMP <=> Uridine. 3'-UMP + H2O <=> Uridine + Orthophosphate (R01877, EC 3.1.3.6). Catalysed by 5'/3'-nucleotidase: surE.
- Cyanate <=> Carbamate. Cyanate + H+ + HCO3- <=> CO2 + Carbamate (R03546, EC 4.2.1.104). Catalysed by cyanate lyase: cynS (HZS52_22085).
- Carbamate <=> Carbamoyl phosphate. ATP + Carbamate <=> ADP + Carbamoyl phosphate (R01395, EC 6.3.5.5). Catalysed by carbamoyl-phosphate synthase large subunit: carB; carbamoyl-phosphate synthase small subunit: carA.
- D-Allose 6-phosphate <=> D-Allulose 6-phosphate (R09030, EC 5.3.1.6). Catalysed by ribose 5-phosphate isomerase B: HZS52_11725.
- L-Selenocysteine <=> L-Alanine + Hydrogen selenide. L-Selenocysteine + Reduced acceptor <=> Hydrogen selenide + L-Alanine + Acceptor (R03599, EC 4.4.1.16). Catalysed by cysteine desulfurase / selenocysteine lyase: HZS52_14265.
- Hydrogen selenide <=> Selenophosphoric acid. ATP + Hydrogen selenide + H2O <=> AMP + Selenophosphoric acid + Orthophosphate (R03595, EC 2.7.9.3). Catalysed by selenide, water dikinase: selD (HZS52_09700).
- Linoleate <=> Phosphatidylcholine. Phosphatidylcholine + H2O <=> 1-Acyl-sn-glycero-3-phosphocholine + Linoleate (R07064, EC 3.1.1.4). Catalysed by phospholipase A1/A2: HZS52_13535.
- Glutaminyl-tRNA <=> L-Glutamine. ATP + L-Glutamine + tRNA(Gln) <=> AMP + Diphosphate + Glutaminyl-tRNA (R03652, EC 6.1.1.18). Catalysed by glutaminyl-tRNA synthetase: HZS52_16230.
- 2-Dehydro-3-deoxy-L-fuconate <=> L-Fuconate. L-Fuconate <=> 2-Dehydro-3-deoxy-L-fuconate + H2O (R03688, EC 4.2.1.68). Catalysed by L-fuconate dehydratase: HZS52_08990.
- Aminoacetone <=> Methylglyoxal. Aminoacetone + H2O + Oxygen <=> Methylglyoxal + Ammonia + Hydrogen peroxide (R02529, EC 1.4.3.4). Catalysed by monoamine oxidase: HZS52_23655.
- Phylloquinone <=> Phylloquinol. Phylloquinone + NADH + H+ <=> Phylloquinol + NAD+ (R03816, EC 1.6.5.2). Catalysed by NAD(P)H dehydrogenase (quinone): HZS52_11980, HZS52_12475; NAD(P)H dehydrogenase (quinone): wrbA.
- Glutaminyl-tRNA <=> L-Glutamyl-tRNA(Gln). Glutaminyl-tRNA + L-Glutamate + Orthophosphate + ADP <=> L-Glutamyl-tRNA(Gln) + L-Glutamine + ATP + H2O (R03905, EC 6.3.5.7). Catalysed by aspartyl-tRNA(Asn)/glutamyl-tRNA(Gln) amidotransferase subunit A: HZS52_07905, HZS52_08195, HZS52_18300, gatA (HZS52_19420); aspartyl-tRNA(Asn)/glutamyl-tRNA(Gln) amidotransferase subunit B: gatB (HZS52_19425); aspartyl-tRNA(Asn)/glutamyl-tRNA(Gln) amidotransferase subunit C: gatC (HZS52_19415).
- 3'-CMP <=> Cytidine. 3'-CMP + H2O <=> Cytidine + Orthophosphate (R02370, EC 3.1.3.6). Catalysed by 5'/3'-nucleotidase: surE.
- 2-Hydroxyglutarate <=> 2-Hydroxyglutaryl-CoA. Acetyl-CoA + 2-Hydroxyglutarate <=> Acetate + 2-Hydroxyglutaryl-CoA (R04000, EC 2.8.3.12). Catalysed by glutaconate CoA-transferase, subunit A: HZS52_05205; glutaconate CoA-transferase, subunit B: HZS52_05210.
- 3-Hydroxyisovaleryl-CoA <=> 3-Methylcrotonyl-CoA. 3-Hydroxyisovaleryl-CoA <=> 3-Methylcrotonyl-CoA + H2O (R04137, EC 4.2.1.17). Catalysed by 3-hydroxyacyl-CoA dehydrogenase / enoyl-CoA hydratase / 3-hydroxybutyryl-CoA epimerase / enoyl-CoA isomerase: fadB.
- 2-Aminoethylphosphonate <=> Phosphonoacetaldehyde. 2-Aminoethylphosphonate + Pyruvate <=> Phosphonoacetaldehyde + L-Alanine (R04152, EC 2.6.1.37). Catalysed by 2-aminoethylphosphonate-pyruvate transaminase: HZS52_07655.
- (2S,3S)-3-Hydroxy-2-methylbutanoyl-CoA <=> 2-Methylacetoacetyl-CoA. (2S,3S)-3-Hydroxy-2-methylbutanoyl-CoA + NAD+ <=> 2-Methylacetoacetyl-CoA + NADH + H+ (R04203, EC 1.1.1.35). Catalysed by 3-hydroxyacyl-CoA dehydrogenase / enoyl-CoA hydratase / 3-hydroxybutyryl-CoA epimerase / enoyl-CoA isomerase: fadB.
- (2S,3S)-3-Hydroxy-2-methylbutanoyl-CoA <=> 2-Methylbut-2-enoyl-CoA. (2S,3S)-3-Hydroxy-2-methylbutanoyl-CoA <=> 2-Methylbut-2-enoyl-CoA + H2O (R04204, EC 4.2.1.17). Catalysed by 3-hydroxyacyl-CoA dehydrogenase / enoyl-CoA hydratase / 3-hydroxybutyryl-CoA epimerase / enoyl-CoA isomerase: fadB.
- 2-Methylbut-2-enoyl-CoA <=> (S)-2-Methylbutanoyl-CoA. (S)-2-Methylbutanoyl-CoA + Acceptor <=> 2-Methylbut-2-enoyl-CoA + Reduced acceptor (R03172, EC 1.3.8.7). Catalysed by acyl-CoA dehydrogenase: HZS52_20720.
- 4-Hydroxyphenylethanol <=> 4-Hydroxyphenylacetaldehyde. 4-Hydroxyphenylethanol + NAD+ <=> 4-Hydroxyphenylacetaldehyde + NADH + H+ (R04304, EC 1.1.1.90). Catalysed by aryl-alcohol dehydrogenase: HZS52_05390.
- trans-3-Hydroxy-L-proline <=> 1-Pyrroline-2-carboxylate. trans-3-Hydroxy-L-proline <=> 1-Pyrroline-2-carboxylate + H2O (R04374, EC 4.2.1.77). Catalysed by trans-L-3-hydroxyproline dehydratase: HZS52_12135.
- 3-(3-Hydroxyphenyl)propanoic acid <=> 3-(2,3-Dihydroxyphenyl)propanoate. 3-(3-Hydroxyphenyl)propanoic acid + Oxygen + NADH + H+ <=> 3-(2,3-Dihydroxyphenyl)propanoate + H2O + NAD+ (R06786, EC 1.14.13.127). Catalysed by 3-(3-hydroxy-phenyl)propionate hydroxylase: HZS52_06965.
- 5-Hydroxyindoleacetaldehyde <=> 5-Hydroxyindoleacetate. 5-Hydroxyindoleacetaldehyde + NAD+ + H2O <=> 5-Hydroxyindoleacetate + H+ + NADH (R04903, EC 1.2.1.3). Catalysed by aldehyde dehydrogenase (NAD+): HZS52_07955, HZS52_17900.
- 5-Hydroxykynurenamine <=> 4,6-Dihydroxyquinoline. 5-Hydroxykynurenamine + H2O + Oxygen <=> 4,6-Dihydroxyquinoline + Ammonia + Hydrogen peroxide + H2O (R04908, EC 1.4.3.4). Catalysed by monoamine oxidase: HZS52_23655.
- L-Selenocystathionine <=> Selenohomocysteine. L-Selenocystathionine + H2O <=> Selenohomocysteine + Ammonia + Pyruvate (R04941, EC 4.4.1.13). Catalysed by cysteine-S-conjugate beta-lyase: HZS52_02245.
- Selenohomocysteine <=> L-Selenomethionine. Selenohomocysteine + 5-Methyltetrahydropteroyltri-L-glutamate <=> L-Selenomethionine + Tetrahydropteroyltri-L-glutamate (R09365, EC 2.1.1.13, 2.1.1.14). Catalysed by 5-methyltetrahydrofolate--homocysteine methyltransferase: metH; 5-methyltetrahydropteroyltriglutamate--homocysteine methyltransferase: metE.
- L-Selenomethionine <=> Selenomethionyl-tRNA(Met). ATP + L-Selenomethionine + tRNA(Met) <=> AMP + Diphosphate + Selenomethionyl-tRNA(Met) (R04773, EC 6.1.1.10). Catalysed by methionyl-tRNA synthetase: metG (HZS52_17790).
- Guanosine 3'-phosphate <=> Guanosine. Guanosine 3'-phosphate + H2O <=> Guanosine + Orthophosphate (R02148, EC 3.1.3.6). Catalysed by 5'/3'-nucleotidase: surE.
- trans-3-Chloroacrylic acid <=> trans-3-Chloroallyl aldehyde. trans-3-Chloroallyl aldehyde + H2O <=> trans-3-Chloroacrylic acid + 2 H+ (R05237, EC 1.2.1.3). Catalysed by aldehyde dehydrogenase (NAD+): HZS52_07955, HZS52_17900.
- trans-3-Chloroallyl aldehyde <=> trans-3-Chloro-2-propene-1-ol. trans-3-Chloro-2-propene-1-ol + NAD+ <=> trans-3-Chloroallyl aldehyde + NADH + H+ (R05233, EC 1.1.1.1). Catalysed by alcohol dehydrogenase: HZS52_04830; S-(hydroxymethyl)glutathione dehydrogenase / alcohol dehydrogenase: HZS52_11325; alcohol dehydrogenase, propanol-preferring: adhP.
- cis-3-Chloroacrylic acid <=> cis-3-Chloroallyl aldehyde. cis-3-Chloroallyl aldehyde + H2O <=> cis-3-Chloroacrylic acid + 2 H+ (R05238, EC 1.2.1.3). Catalysed by aldehyde dehydrogenase (NAD+): HZS52_07955, HZS52_17900.
- cis-3-Chloroallyl aldehyde <=> cis-3-Chloro-2-propene-1-ol. cis-3-Chloro-2-propene-1-ol + NAD+ <=> cis-3-Chloroallyl aldehyde + NADH + H+ (R05234, EC 1.1.1.1). Catalysed by alcohol dehydrogenase: HZS52_04830; S-(hydroxymethyl)glutathione dehydrogenase / alcohol dehydrogenase: HZS52_11325; alcohol dehydrogenase, propanol-preferring: adhP.
- Chloroacetic acid <=> Chloroacetaldehyde. Chloroacetaldehyde + NAD+ + H2O <=> Chloroacetic acid + NADH + H+ (R05286, EC 1.2.1.3). Catalysed by aldehyde dehydrogenase (NAD+): HZS52_07955, HZS52_17900.
- Chloroacetic acid <=> Glycolate. Chloroacetic acid + H2O <=> Glycolate + Hydrochloric acid (R05287, EC 3.8.1.2, 3.8.1.3). Catalysed by 2-haloacid dehalogenase: HZS52_10980, HZS52_12610; haloacetate dehalogenase: HZS52_10890.
- Adipyl-CoA <=> 5-Carboxy-2-pentenoyl-CoA. Adipyl-CoA + FAD <=> 5-Carboxy-2-pentenoyl-CoA + FADH2 (R06943, EC 1.3.99.-). Catalysed by acyl-CoA dehydrogenase: HZS52_16315.
- 2-Chloromaleylacetate <=> 2-Maleylacetate. 2-Chloromaleylacetate + NADH <=> 2-Maleylacetate + NAD+ + Cl- (R05355, EC 1.3.1.32). Catalysed by maleylacetate reductase: HZS52_05520.
- D-Galactarate <=> 5-Dehydro-4-deoxy-D-glucarate. D-Galactarate <=> 5-Dehydro-4-deoxy-D-glucarate + H2O (R05608, EC 4.2.1.42). Catalysed by galactarate dehydratase: garD (HZS52_23250).
- Cobalt-precorrin 3 <=> Cobalt-precorrin 4. Cobalt-precorrin 3 + S-Adenosyl-L-methionine <=> Cobalt-precorrin 4 + S-Adenosyl-L-homocysteine (R05809, EC 2.1.1.131). Catalysed by precorrin-3B C17-methyltransferase / cobalt-factor III methyltransferase: cobJ.
- L-Allothreonine <=> Glycine. L-Allothreonine <=> Glycine + Acetaldehyde (R06171, EC 4.1.2.48). Catalysed by threonine aldolase: HZS52_13045, ltaE.
- (R,R)-Tartaric acid <=> 2-Hydroxy-3-oxosuccinate. (R,R)-Tartaric acid + NAD+ <=> 2-Hydroxy-3-oxosuccinate + NADH + H+ (R06180, EC 1.1.1.93). Catalysed by tartrate dehydrogenase/decarboxylase / D-malate dehydrogenase: HZS52_12970.
- 1-(1-Alkenyl)-sn-glycero-3-phosphoethanolamine <=> O-1-Alk-1-enyl-2-acyl-sn-glycero-3-phosphoethanolamine. O-1-Alk-1-enyl-2-acyl-sn-glycero-3-phosphoethanolamine + H2O <=> 1-(1-Alkenyl)-sn-glycero-3-phosphoethanolamine + Carboxylate (R07379, EC 3.1.1.4). Catalysed by phospholipase A1/A2: HZS52_13535.
- 4-Fluorocatechol <=> 3-Fluoro-cis,cis-muconate. 4-Fluorocatechol + Oxygen <=> 3-Fluoro-cis,cis-muconate (R08115, EC 1.13.11.1). Catalysed by catechol 1,2-dioxygenase: catA.
- 3-Fluoro-cis,cis-muconate <=> 4-Fluoromuconolactone (R08116, EC 5.5.1.1). Catalysed by muconate cycloisomerase: HZS52_05615.
- FADH2 <=> FAD. FADH2 + NAD+ <=> FAD + NADH + H+ (R09748, EC 1.5.1.36). Catalysed by 4-hydroxyphenylacetate 3-hydroxylase, reductase component: HZS52_05510.
- Reduced riboflavin <=> Riboflavin. Reduced riboflavin + NAD+ <=> Riboflavin + NADH + H+ (R09750, EC 1.5.1.36). Catalysed by 4-hydroxyphenylacetate 3-hydroxylase, reductase component: HZS52_05510.
- 1D-chiro-Inositol <=> 1-Keto-D-chiro-inositol. 1D-chiro-Inositol + NAD+ <=> 1-Keto-D-chiro-inositol + NADH + H+ (R09951, EC 1.1.1.369). Catalysed by myo-inositol 2-dehydrogenase / D-chiro-inositol 1-dehydrogenase: iolG.
- 2-Dehydro-3-deoxy-L-fuconate <=> 2,4-Diketo-3-deoxy-L-fuconate. 2-Dehydro-3-deoxy-L-fuconate + NAD+ <=> 2,4-Diketo-3-deoxy-L-fuconate + NADH + H+ (R10690, EC 1.1.1.434). Catalysed by 2-dehydro-3-deoxy-L-fuconate 4-dehydrogenase: HZS52_19840.
- (S)-2-Aminobutanoate <=> 2-Oxobutanoate. (S)-2-Aminobutanoate + 2-Oxoglutarate <=> 2-Oxobutanoate + L-Glutamate (R10991, EC 2.6.1.42). Catalysed by branched-chain amino acid aminotransferase: HZS52_00670, HZS52_01210, HZS52_02460.
- (S)-2-Aminobutanoate <=> gamma-L-Glutamyl-L-2-aminobutyrate. ATP + L-Glutamate + (S)-2-Aminobutanoate <=> ADP + Orthophosphate + gamma-L-Glutamyl-L-2-aminobutyrate (R10993, EC 6.3.2.2). Catalysed by glutamate---cysteine ligase: HZS52_20775.
- gamma-L-Glutamyl-L-2-aminobutyrate <=> Ophthalmate. ATP + gamma-L-Glutamyl-L-2-aminobutyrate + Glycine <=> ADP + Orthophosphate + Ophthalmate (R10994, EC 6.3.2.3). Catalysed by glutathione synthase: gshB.
- Oxamate <=> Oxalate. Oxamate + H2O <=> Oxalate + Ammonia (R11617, EC 3.5.1.126). Catalysed by oxamate amidohydrolase: HZS52_21610, ggt (HZS52_24060).
- H. pylori KDO2-lipid IVA <=> Stearoyl-KDO2-lipid IVA. Octadecanoyl-[acyl-carrier protein] + H. pylori KDO2-lipid IVA <=> Stearoyl-KDO2-lipid IVA + Acyl-carrier protein (R12193, EC 2.3.1.-). Catalysed by Kdo2-lipid IVA lauroyltransferase/acyltransferase: lpxL, HZS52_22310.
- Acyl-[acyl-carrier protein] <=> Acyl phosphate. Acyl-[acyl-carrier protein] + Orthophosphate <=> Acyl phosphate + Acyl-carrier protein (R12240, EC 2.3.1.274). Catalysed by phosphate acyltransferase: plsX (HZS52_18990).
- Acyl-[acyl-carrier protein] + Malonyl-[acyl-carrier protein] <=> 3-Oxoacyl-[acyl-carrier protein] + CO2 + Acyl-carrier protein (R02768, EC 2.3.1.179, 2.3.1.41). Catalysed by 3-oxoacyl-[acyl-carrier-protein] synthase I: fabB; 3-oxoacyl-[acyl-carrier-protein] synthase II: fabF, HZS52_24165.

Other genes on the map
- ccoN (HZS52_10460): cytochrome-c oxidase, cbb3-type subunit I [K00404; EC 7.1.1.9]
- ccoO (HZS52_10455): cytochrome c oxidase cbb3-type subunit II [K00405]
- ccoP (HZS52_10445): cytochrome c oxidase cbb3-type subunit III [K00406]
- HZS52_10450: CcoQ/FixQ family Cbb3-type cytochrome c oxidase assembly chaperone [K00407]
- petA (HZS52_19240): ubiquinol-cytochrome c reductase iron-sulfur subunit [K00411; EC 7.1.1.8]
- cydX (HZS52_09875): cytochrome bd-I oxidase subunit CydX [K00424; EC 7.1.1.7]
- atpB (HZS52_04520): F-type H+-transporting ATPase subunit a [K02108]
- atpE (HZS52_04525): F-type H+-transporting ATPase subunit c [K02110]
- HZS52_04540: F0F1 ATP synthase subunit alpha [K02111; EC 7.1.2.2, 7.2.2.1]
- atpD (HZS52_04550): F0F1 ATP synthase subunit beta [K02112; EC 7.1.2.2, 7.2.2.1]
- atpG (HZS52_04545): F-type H+-transporting ATPase subunit gamma [K02115]
- ctaD (HZS52_16090): cytochrome c oxidase subunit I [K02274; EC 7.1.1.9]
- coxB (HZS52_14420): cytochrome c oxidase subunit II [K02275; EC 7.1.1.9]
- coxB (HZS52_16085): cytochrome c oxidase subunit II [K02275; EC 7.1.1.9]
- HZS52_16100: cytochrome c oxidase subunit 3 [K02276; EC 7.1.1.9]
- cyoC (HZS52_22840): cytochrome o ubiquinol oxidase subunit III [K02299]
- cyoD (HZS52_22835): cytochrome o ubiquinol oxidase subunit IV [K02300]
- waaF (HZS52_04330): lipopolysaccharide heptosyltransferase II [K02843; EC 2.4.99.24]
- HZS52_04295: O-antigen ligase family protein [K02847; EC 2.4.99.26]
- HZS52_18165: O-antigen ligase family protein [K02847; EC 2.4.99.26]
- HZS52_05880: glycosyltransferase family 9 protein [K02849; EC 2.4.99.25]
- HZS52_19175: penicillin-binding protein 2 [K03587; EC 3.4.16.4]
- mtgA (HZS52_11335): monofunctional biosynthetic peptidoglycan transglycosylase [K03814; EC 2.4.99.28]
- HZS52_05285: aromatic ring-hydroxylating dioxygenase subunit alpha [K03862; EC 1.14.13.82]
- HZS52_13615: NAD(P)/FAD-dependent oxidoreductase [K03885; EC 1.6.5.9]
- HZS52_12830: transglycosylase domain-containing protein [K04478; EC 2.4.99.28]
- HZS52_00415: penicillin-binding protein 1A [K05366; EC 2.4.99.28, 3.4.16.4]
- mrdA (HZS52_15285): penicillin-binding protein 2 [K05515; EC 3.4.16.4]
- HZS52_04645: D-alanyl-D-alanine carboxypeptidase [K07258; EC 3.4.16.4]
- HZS52_15305: D-alanyl-D-alanine carboxypeptidase [K07258; EC 3.4.16.4]
- dacB (HZS52_10035): D-alanyl-D-alanine carboxypeptidase/D-alanyl-D-alanine-endopeptidase [K07259; EC 3.4.16.4, 3.4.21.-]
- HZS52_23415: lysine N(6)-hydroxylase/L-ornithine N(5)-oxygenase family protein [K10531; EC 1.14.13.195, 1.14.13.196]
- ctaD (HZS52_14425): cytochrome c oxidase subunit I [K15408; EC 7.1.1.9]
- HZS52_22600: AGE family epimerase/isomerase [K18479; EC 5.3.1.31]

Modules complete in this genome
- Valine/isoleucine biosynthesis, pyruvate => valine / 2-oxobutanoate => isoleucine (M00019)
- Serine biosynthesis, glycerate-3P => serine (M00020)
- Shikimate pathway, phosphoenolpyruvate + erythrose-4P => chorismate (M00022)
- Tryptophan biosynthesis, chorismate => tryptophan (M00023)
- Riboflavin biosynthesis, plants and bacteria, GTP => riboflavin/FMN/FAD (M00125)
- Tetrahydrofolate biosynthesis, GTP => THF (M00126)
- Histidine biosynthesis, PRPP => histidine (M00026)
- Ornithine biosynthesis, glutamate => ornithine (M00028)
- Pyrimidine degradation, uracil => beta-alanine, thymine => 3-aminoisobutanoate (M00046)
- De novo purine biosynthesis, PRPP + glutamine => IMP (M00048)
- Adenine ribonucleotide biosynthesis, IMP => ADP,ATP (M00049)
- Guanine ribonucleotide biosynthesis, IMP => GDP,GTP (M00050)
- Pyrimidine ribonucleotide biosynthesis, UMP => UDP/UTP,CDP/CTP (M00052)
- Cytochrome c oxidase, cbb3-type (M00156)
- Ectoine biosynthesis, aspartate => ectoine (M00033)
- Deoxyribonucleotide biosynthesis, ADP/GDP/CDP/UDP => dATP/dGTP/dCTP/dUTP (M00053)
- Leucine degradation, leucine => acetoacetate + acetyl-CoA (M00036)
- beta-Oxidation, acyl-CoA synthesis (M00086)
- Polyamine biosynthesis, arginine => agmatine => putrescine => spermidine (M00133)
- GABA biosynthesis, eukaryotes, putrescine => GABA (M00135)
- CMP-KDO biosynthesis, ribulose-5P => CMP-KDO (M00063)
- ADP-LDmanHep biosynthesis, sedoheptulose-7P => ADP-LDmanHep (M00064)
- Cytochrome bd ubiquinol oxidase (M00153)
- Histidine degradation, histidine => N-formiminoglutamate => glutamate (M00045)
- Succinate dehydrogenase, prokaryotes (M00149)
- Citrate cycle, first carbon oxidation, oxaloacetate => 2-oxoglutarate (M00010)
- Citrate cycle, second carbon oxidation, 2-oxoglutarate => oxaloacetate (M00011)
- Glyoxylate cycle (M00012)
- Glycolysis, core module involving three-carbon compounds (M00002)
- PRPP biosynthesis, ribose-5P => PRPP (M00005)
- Glycolysis (Embden-Meyerhof pathway), glucose => pyruvate (M00001)
- NAD biosynthesis, aspartate => quinolinate => NAD (M00115)
- Ubiquinone biosynthesis, prokaryotes, chorismate (+ polyprenyl-PP) => ubiquinol (M00117)
- Glutathione biosynthesis, glutamate => glutathione (M00118)
- Pantothenate biosynthesis, valine/L-aspartate => pantothenate (M00119)
- Pentose phosphate pathway, non-oxidative phase, fructose-6P => ribose-5P (M00007)
- Entner-Doudoroff pathway, glucose-6P => glyceraldehyde-3P + pyruvate (M00008)
- Citrate cycle (TCA cycle, Krebs cycle) (M00009)
- Proline biosynthesis, glutamate => proline (M00015)
- Lysine biosynthesis, succinyl-DAP pathway, aspartate => lysine (M00016)
- Threonine biosynthesis, aspartate => homoserine => threonine (M00018)
- Coenzyme A biosynthesis, pantothenate => CoA (M00120)
- Heme biosynthesis, plants and bacteria, glutamate => heme (M00121)
- Cobalamin biosynthesis, cobyrinate a,c-diamide => cobalamin (M00122)
- Biotin biosynthesis, pimeloyl-ACP/CoA => biotin (M00123)
- Pyridoxal phosphate biosynthesis, erythrose-4P => pyridoxal-P (M00124)
- Cytochrome bc1 complex respiratory unit (M00151)
- Cytochrome c oxidase, prokaryotes (M00155)
- UDP-Glc biosynthesis, Glc => UDP-Glc (M00549)
- Galactonate degradation, De Ley-Doudoroff pathway, galactonate => glycerate-3P (M00552)
- Betaine biosynthesis, choline => betaine (M00555)
- Glycine cleavage system (M00621)
- Cytochrome o ubiquinol oxidase (M00417)
- Dissimilatory nitrate reduction, nitrate => ammonia (M00530)
- Nicotinate degradation, nicotinate => fumarate (M00622)
- Catechol ortho-cleavage, catechol => 3-oxoadipate (M00568)
- Isoleucine biosynthesis, threonine => 2-oxobutanoate => isoleucine (M00570)
- F-type ATPase, prokaryotes and chloroplasts (M00157)
- Phosphate acetyltransferase-acetate kinase pathway, acetyl-CoA => acetate (M00579)
- Leucine biosynthesis, 2-oxoisovalerate => 2-oxoisocaproate (M00432)
- Fatty acid biosynthesis, initiation (M00082)
- Fatty acid biosynthesis, elongation (M00083)
- CAM (Crassulacean acid metabolism), dark (M00168)
- Pyruvate oxidation, pyruvate => acetyl-CoA (M00307)
- beta-Oxidation (M00087)
- Phosphatidylcholine (PC) biosynthesis, PE => PC (M00091)
- Phosphatidylethanolamine (PE) biosynthesis, PA => PS => PE (M00093)
- Arginine biosynthesis, ornithine => arginine (M00844)
- dTDP-L-Rha biosynthesis, Glc-1P => dTDP-L-Rha (M00793)
- Lipoic acid biosynthesis, plants and bacteria, octanoyl-ACP => dihydrolipoyl-E2/H (M00881)
- Molybdenum cofactor biosynthesis, GTP => molybdenum cofactor (M00880)
- Pyrimidine deoxyribonucleotide biosynthesis, UDP => dTTP (M00938)
- Betaine degradation, bacteria, betaine => pyruvate (M00975)
- Proline degradation, proline => glutamate (M00970)
- Guanine ribonucleotide degradation, GMP => Urate (M00959)
- UDP-GlcNAc biosynthesis, prokaryotes, Fru-6P => UDP-GlcNAc (M00909)
- Adenine ribonucleotide degradation, AMP => Urate (M00958)
- Ectoine degradation, ectoine => aspartate (M00919)
- Thiamine salvage pathway, HMP/HET => TMP (M00899)
- UDP-MurNAc biosynthesis, Fru-6P => UDP-MurNAc (M00995)
- PreQ1 biosynthesis, GTP => 7-Aminomethyl-7-deazaguanine (M00988)
- UDP-GlcA/GalA biosynthesis, UDP-Glc => UDP-GlcA => UDP-GalA (M00999)
- UDP-ManNAc3NAcA biosynthesis, UDP-GlcNAc => UDP-ManNAc3NAcA (M01035)
- UDP-MurNAc biosynthesis, anhMurNAc => UDP-MurNAc (M00996)
- Methylcitrate cycle (M00982)

Related pathways
- Glycolysis / Gluconeogenesis; Citrate cycle (TCA cycle); Pentose phosphate pathway; Pentose and glucuronate interconversions; Fructose and mannose metabolism; Galactose metabolism; Ascorbate and aldarate metabolism; Fatty acid biosynthesis; Fatty acid degradation; Mycolic acid biosynthesis; Ubiquinone and other terpenoid-quinone biosynthesis; Oxidative phosphorylation; Arginine biosynthesis; Purine metabolism; Pyrimidine metabolism; Alanine, aspartate and glutamate metabolism; Glycine, serine and threonine metabolism; Monobactam biosynthesis; Cysteine and methionine metabolism; Valine, leucine and isoleucine degradation; Valine, leucine and isoleucine biosynthesis; Lysine biosynthesis; Lysine degradation; Arginine and proline metabolism; Carbapenem biosynthesis; Histidine metabolism; Tyrosine metabolism; Phenylalanine metabolism; Chlorocyclohexane and chlorobenzene degradation; Benzoate degradation; Fluorobenzoate degradation; Tryptophan metabolism; Phenylalanine, tyrosine and tryptophan biosynthesis; Novobiocin biosynthesis; Phenazine biosynthesis; beta-Alanine metabolism; Taurine and hypotaurine metabolism; Phosphonate and phosphinate metabolism; Selenocompound metabolism; Cyanoamino acid metabolism; D-Amino acid metabolism; Glutathione metabolism; Starch and sucrose metabolism; Amino sugar and nucleotide sugar metabolism; Streptomycin biosynthesis; Polyketide sugar unit biosynthesis; Acarbose and validamycin biosynthesis; Lipopolysaccharide biosynthesis; O-Antigen nucleotide sugar biosynthesis; Exopolysaccharide biosynthesis; Peptidoglycan biosynthesis; Teichoic acid biosynthesis; Glycerolipid metabolism; Inositol phosphate metabolism; Glycerophospholipid metabolism; Ether lipid metabolism; alpha-Linolenic acid metabolism; Pyruvate metabolism; Xylene degradation; Toluene degradation; Chloroalkane and chloroalkene degradation; Naphthalene degradation; Aminobenzoate degradation; Glyoxylate and dicarboxylate metabolism; Nitrotoluene degradation; Propanoate metabolism; Styrene degradation; Butanoate metabolism; C5-Branched dibasic acid metabolism; One carbon pool by folate; Methane metabolism; Carbon fixation by Calvin cycle; Other carbon fixation pathways; Thiamine metabolism; Riboflavin metabolism; Vitamin B6 metabolism; Nicotinate and nicotinamide metabolism; Pantothenate and CoA biosynthesis; Biotin metabolism; Lipoic acid metabolism; Folate biosynthesis; Porphyrin metabolism; Terpenoid backbone biosynthesis; Pinene, camphor and geraniol degradation; Nitrogen metabolism; Sulfur metabolism; Caprolactam degradation; Biosynthesis of various alkaloids; Biosynthesis of various plant secondary metabolites; Biosynthesis of unsaturated fatty acids
